One subsystem of BIFADO (manuelgloeckler/ncmw), a genome-scale metabolic model of an organism or community that the file does not name: 8 reactions.

reaction | equation | compartment | EC | gene rule | PMID
nucleoside-diphosphate kinase (ATP:dTDP) | ATP_C10H16N5O13P3 + dTDP_C10H16N2O11P2 <-> ADP_C10H15N5O10P2 + dTTP_C10H17N2O14P3 | cytosol | 2.7.4.6 | - | -
nucleoside-diphosphate kinase (ATP:CDP) | ATP_C10H16N5O13P3 + CDP_C9H15N3O11P2 <-> ADP_C10H15N5O10P2 + CTP_C9H16N3O14P3 | cytosol | 2.7.4.6 | - | -
phosphoribosylanthranilate isomerase (irreversible) | N-(5-Phospho-D-ribosyl)anthranilate_C12H13NO9P -> 1-(2-Carboxyphenylamino)-1-deoxy-D-ribulose 5-phosphate_C12H16NO9P | cytosol | 5.3.1.24 | - | -
indole-3-glycerol-phosphate synthase | H+ + 1-(2-Carboxyphenylamino)-1-deoxy-D-ribulose 5-phosphate_C12H16NO9P -> H2O_H2O + CO2_CO2 + C'-(3-Indolyl)-glycerol 3-phosphate_C11H12NO6P | cytosol | 4.1.1.48 | - | -
histidinol-phosphatase | H2O_H2O + L-Histidinol phosphate_C6H12N3O4P -> Phosphate_H3O4P + L-Histidinol_C6H11N3O | cytosol | 3.1.3.15 | - | -
methionine synthase | L-Homocysteine_C4H9NO2S + 5-Methyltetrahydrofolate_C20H25N7O6 -> H+ + L-Methionine_C5H11NO2S + 5,6,7,8-Tetrahydrofolate_C19H23N7O6 | cytosol | 2.1.1.13 | - | -
serine O-acetyltransferase | L-Serine_C3H7NO3 + Acetyl-CoA_C23H38N7O17P3S <-> Coenzyme A_C21H36N7O16P3S + O-Acetyl-L-serine_C5H9NO4 | cytosol | 2.3.1.30 | - | -
cysteine synthase | Hydrogen sulfide_H2S + O-Acetyl-L-serine_C5H9NO4 -> H+ + Acetate_C2H4O2 + L-Cysteine_C3H7NO2S | cytosol | 2.5.1.47 | - | -

Subsystem: FILL